EC_HMR_wBiomass (SysBioChalmers/EnzymeConstrained_humanModels): Transport (part 94 of 102)
Organism: Homo sapiens
22879 reactions.
The model file names no subsystems; reactions are grouped by the subsystem or pathway that their identifiers have in BiGG, VMH, KEGG or MetaCyc, so a group may be only a fragment of its pathway.

21142. (reversible) (No25) (HMR_1195_REVNo25)
   6.94444e-05 prot_P24903 [peroxisome] + pmet_HMR_1195_REV [endoplasmic reticulum] → 5-oxo-(6E)-12-epi-LTB4 [endoplasmic reticulum] + H+ [endoplasmic reticulum] + NADPH [endoplasmic reticulum]

21143. (reversible) (No26) (HMR_1195_REVNo26)
   6.94444e-05 prot_Q16696 [peroxisome] + pmet_HMR_1195_REV [endoplasmic reticulum] → 5-oxo-(6E)-12-epi-LTB4 [endoplasmic reticulum] + H+ [endoplasmic reticulum] + NADPH [endoplasmic reticulum]

21144. (reversible) (No27) (HMR_1195_REVNo27)
   6.94444e-05 prot_P20853 [peroxisome] + pmet_HMR_1195_REV [endoplasmic reticulum] → 5-oxo-(6E)-12-epi-LTB4 [endoplasmic reticulum] + H+ [endoplasmic reticulum] + NADPH [endoplasmic reticulum]

21145. (reversible) (No28) (HMR_1195_REVNo28)
   2.89352e-06 prot_P11509 [peroxisome] + pmet_HMR_1195_REV [endoplasmic reticulum] → 5-oxo-(6E)-12-epi-LTB4 [endoplasmic reticulum] + H+ [endoplasmic reticulum] + NADPH [endoplasmic reticulum]

21146. (reversible) (No1) (HMR_1200_REVNo1)
   4.59137e-06 prot_O60488 [peroxisome] + pmet_HMR_1200_REV [cytosol] → 5-oxo-12(S)-hydroxy-eicosa-(8E,10E,14Z)-trienoyl-CoA [cytosol] + AMP [cytosol] + PPi [cytosol]

21147. (reversible) (No2) (HMR_1200_REVNo2)
   4.59137e-06 prot_Q96GR2 [peroxisome] + pmet_HMR_1200_REV [cytosol] → 5-oxo-12(S)-hydroxy-eicosa-(8E,10E,14Z)-trienoyl-CoA [cytosol] + AMP [cytosol] + PPi [cytosol]

21148. (reversible) (No3) (HMR_1200_REVNo3)
   4.59137e-06 prot_O95573 [peroxisome] + pmet_HMR_1200_REV [cytosol] → 5-oxo-12(S)-hydroxy-eicosa-(8E,10E,14Z)-trienoyl-CoA [cytosol] + AMP [cytosol] + PPi [cytosol]

21149. (reversible) (No4) (HMR_1200_REVNo4)
   4.59137e-06 prot_Q5FVE4 [peroxisome] + pmet_HMR_1200_REV [cytosol] → 5-oxo-12(S)-hydroxy-eicosa-(8E,10E,14Z)-trienoyl-CoA [cytosol] + AMP [cytosol] + PPi [cytosol]

21150. (reversible) (No5) (HMR_1200_REVNo5)
   4.59137e-06 prot_O14975 [peroxisome] + pmet_HMR_1200_REV [cytosol] → 5-oxo-12(S)-hydroxy-eicosa-(8E,10E,14Z)-trienoyl-CoA [cytosol] + AMP [cytosol] + PPi [cytosol]

21151. (reversible) (No6) (HMR_1200_REVNo6)
   4.59137e-06 prot_P33121 [peroxisome] + pmet_HMR_1200_REV [cytosol] → 5-oxo-12(S)-hydroxy-eicosa-(8E,10E,14Z)-trienoyl-CoA [cytosol] + AMP [cytosol] + PPi [cytosol]

21152. (reversible) (No7) (HMR_1200_REVNo7)
   4.59137e-06 prot_Q9UKU0 [peroxisome] + pmet_HMR_1200_REV [cytosol] → 5-oxo-12(S)-hydroxy-eicosa-(8E,10E,14Z)-trienoyl-CoA [cytosol] + AMP [cytosol] + PPi [cytosol]

21153. (reversible) (No8) (HMR_1200_REVNo8)
   4.59137e-06 prot_Q9ULC5 [peroxisome] + pmet_HMR_1200_REV [cytosol] → 5-oxo-12(S)-hydroxy-eicosa-(8E,10E,14Z)-trienoyl-CoA [cytosol] + AMP [cytosol] + PPi [cytosol]

21154. (reversible) (No1) (HMR_1201_REVNo1)
   4.59137e-06 prot_O60488 [peroxisome] + pmet_HMR_1201_REV [mitochondria] → 5-oxo-12(S)-hydroxy-eicosa-(8E,10E,14Z)-trienoyl-CoA [mitochondria] + AMP [mitochondria] + PPi [mitochondria]

21155. (reversible) (No2) (HMR_1201_REVNo2)
   4.59137e-06 prot_Q96GR2 [peroxisome] + pmet_HMR_1201_REV [mitochondria] → 5-oxo-12(S)-hydroxy-eicosa-(8E,10E,14Z)-trienoyl-CoA [mitochondria] + AMP [mitochondria] + PPi [mitochondria]

21156. (reversible) (No3) (HMR_1201_REVNo3)
   4.59137e-06 prot_O95573 [peroxisome] + pmet_HMR_1201_REV [mitochondria] → 5-oxo-12(S)-hydroxy-eicosa-(8E,10E,14Z)-trienoyl-CoA [mitochondria] + AMP [mitochondria] + PPi [mitochondria]

21157. (reversible) (No4) (HMR_1201_REVNo4)
   4.59137e-06 prot_Q5FVE4 [peroxisome] + pmet_HMR_1201_REV [mitochondria] → 5-oxo-12(S)-hydroxy-eicosa-(8E,10E,14Z)-trienoyl-CoA [mitochondria] + AMP [mitochondria] + PPi [mitochondria]

21158. (reversible) (No5) (HMR_1201_REVNo5)
   4.59137e-06 prot_O14975 [peroxisome] + pmet_HMR_1201_REV [mitochondria] → 5-oxo-12(S)-hydroxy-eicosa-(8E,10E,14Z)-trienoyl-CoA [mitochondria] + AMP [mitochondria] + PPi [mitochondria]

21159. (reversible) (No6) (HMR_1201_REVNo6)
   4.59137e-06 prot_P33121 [peroxisome] + pmet_HMR_1201_REV [mitochondria] → 5-oxo-12(S)-hydroxy-eicosa-(8E,10E,14Z)-trienoyl-CoA [mitochondria] + AMP [mitochondria] + PPi [mitochondria]

21160. (reversible) (No7) (HMR_1201_REVNo7)
   4.59137e-06 prot_Q9UKU0 [peroxisome] + pmet_HMR_1201_REV [mitochondria] → 5-oxo-12(S)-hydroxy-eicosa-(8E,10E,14Z)-trienoyl-CoA [mitochondria] + AMP [mitochondria] + PPi [mitochondria]

21161. (reversible) (No8) (HMR_1201_REVNo8)
   4.59137e-06 prot_Q9ULC5 [peroxisome] + pmet_HMR_1201_REV [mitochondria] → 5-oxo-12(S)-hydroxy-eicosa-(8E,10E,14Z)-trienoyl-CoA [mitochondria] + AMP [mitochondria] + PPi [mitochondria]

21162. (reversible) (No1) (HMR_1202_REVNo1)
   4.59137e-06 prot_O60488 [peroxisome] + pmet_HMR_1202_REV [endoplasmic reticulum] → 5-oxo-12(S)-hydroxy-eicosa-(8E,10E,14Z)-trienoyl-CoA [endoplasmic reticulum] + AMP [endoplasmic reticulum] + PPi [endoplasmic reticulum]

21163. (reversible) (No2) (HMR_1202_REVNo2)
   4.59137e-06 prot_Q96GR2 [peroxisome] + pmet_HMR_1202_REV [endoplasmic reticulum] → 5-oxo-12(S)-hydroxy-eicosa-(8E,10E,14Z)-trienoyl-CoA [endoplasmic reticulum] + AMP [endoplasmic reticulum] + PPi [endoplasmic reticulum]

21164. (reversible) (No3) (HMR_1202_REVNo3)
   4.59137e-06 prot_O95573 [peroxisome] + pmet_HMR_1202_REV [endoplasmic reticulum] → 5-oxo-12(S)-hydroxy-eicosa-(8E,10E,14Z)-trienoyl-CoA [endoplasmic reticulum] + AMP [endoplasmic reticulum] + PPi [endoplasmic reticulum]

21165. (reversible) (No4) (HMR_1202_REVNo4)
   4.59137e-06 prot_Q5FVE4 [peroxisome] + pmet_HMR_1202_REV [endoplasmic reticulum] → 5-oxo-12(S)-hydroxy-eicosa-(8E,10E,14Z)-trienoyl-CoA [endoplasmic reticulum] + AMP [endoplasmic reticulum] + PPi [endoplasmic reticulum]

21166. (reversible) (No5) (HMR_1202_REVNo5)
   4.59137e-06 prot_O14975 [peroxisome] + pmet_HMR_1202_REV [endoplasmic reticulum] → 5-oxo-12(S)-hydroxy-eicosa-(8E,10E,14Z)-trienoyl-CoA [endoplasmic reticulum] + AMP [endoplasmic reticulum] + PPi [endoplasmic reticulum]

21167. (reversible) (No6) (HMR_1202_REVNo6)
   4.59137e-06 prot_P33121 [peroxisome] + pmet_HMR_1202_REV [endoplasmic reticulum] → 5-oxo-12(S)-hydroxy-eicosa-(8E,10E,14Z)-trienoyl-CoA [endoplasmic reticulum] + AMP [endoplasmic reticulum] + PPi [endoplasmic reticulum]

21168. (reversible) (No7) (HMR_1202_REVNo7)
   4.59137e-06 prot_Q9UKU0 [peroxisome] + pmet_HMR_1202_REV [endoplasmic reticulum] → 5-oxo-12(S)-hydroxy-eicosa-(8E,10E,14Z)-trienoyl-CoA [endoplasmic reticulum] + AMP [endoplasmic reticulum] + PPi [endoplasmic reticulum]

21169. (reversible) (No8) (HMR_1202_REVNo8)
   4.59137e-06 prot_Q9ULC5 [peroxisome] + pmet_HMR_1202_REV [endoplasmic reticulum] → 5-oxo-12(S)-hydroxy-eicosa-(8E,10E,14Z)-trienoyl-CoA [endoplasmic reticulum] + AMP [endoplasmic reticulum] + PPi [endoplasmic reticulum]

21170. (reversible) (No1) (HMR_1248_REVNo1)
   4.59137e-06 prot_O60488 [peroxisome] + pmet_HMR_1248_REV [cytosol] → 20-COOH-LTB4 [cytosol] + ATP [cytosol] + CoA [cytosol]

21171. (reversible) (No2) (HMR_1248_REVNo2)
   4.59137e-06 prot_Q96GR2 [peroxisome] + pmet_HMR_1248_REV [cytosol] → 20-COOH-LTB4 [cytosol] + ATP [cytosol] + CoA [cytosol]

21172. (reversible) (No3) (HMR_1248_REVNo3)
   4.59137e-06 prot_O95573 [peroxisome] + pmet_HMR_1248_REV [cytosol] → 20-COOH-LTB4 [cytosol] + ATP [cytosol] + CoA [cytosol]

21173. (reversible) (No4) (HMR_1248_REVNo4)
   4.59137e-06 prot_Q5FVE4 [peroxisome] + pmet_HMR_1248_REV [cytosol] → 20-COOH-LTB4 [cytosol] + ATP [cytosol] + CoA [cytosol]

21174. (reversible) (No5) (HMR_1248_REVNo5)
   4.59137e-06 prot_O14975 [peroxisome] + pmet_HMR_1248_REV [cytosol] → 20-COOH-LTB4 [cytosol] + ATP [cytosol] + CoA [cytosol]

21175. (reversible) (No6) (HMR_1248_REVNo6)
   4.59137e-06 prot_P33121 [peroxisome] + pmet_HMR_1248_REV [cytosol] → 20-COOH-LTB4 [cytosol] + ATP [cytosol] + CoA [cytosol]

21176. (reversible) (No7) (HMR_1248_REVNo7)
   4.59137e-06 prot_Q9UKU0 [peroxisome] + pmet_HMR_1248_REV [cytosol] → 20-COOH-LTB4 [cytosol] + ATP [cytosol] + CoA [cytosol]

21177. (reversible) (No8) (HMR_1248_REVNo8)
   4.59137e-06 prot_Q9ULC5 [peroxisome] + pmet_HMR_1248_REV [cytosol] → 20-COOH-LTB4 [cytosol] + ATP [cytosol] + CoA [cytosol]

21178. (reversible) (No1) (HMR_1249_REVNo1)
   4.59137e-06 prot_O60488 [peroxisome] + pmet_HMR_1249_REV [mitochondria] → 20-COOH-LTB4 [mitochondria] + ATP [mitochondria] + CoA [mitochondria]

21179. (reversible) (No2) (HMR_1249_REVNo2)
   4.59137e-06 prot_Q96GR2 [peroxisome] + pmet_HMR_1249_REV [mitochondria] → 20-COOH-LTB4 [mitochondria] + ATP [mitochondria] + CoA [mitochondria]

21180. (reversible) (No3) (HMR_1249_REVNo3)
   4.59137e-06 prot_O95573 [peroxisome] + pmet_HMR_1249_REV [mitochondria] → 20-COOH-LTB4 [mitochondria] + ATP [mitochondria] + CoA [mitochondria]

21181. (reversible) (No4) (HMR_1249_REVNo4)
   4.59137e-06 prot_Q5FVE4 [peroxisome] + pmet_HMR_1249_REV [mitochondria] → 20-COOH-LTB4 [mitochondria] + ATP [mitochondria] + CoA [mitochondria]

21182. (reversible) (No5) (HMR_1249_REVNo5)
   4.59137e-06 prot_O14975 [peroxisome] + pmet_HMR_1249_REV [mitochondria] → 20-COOH-LTB4 [mitochondria] + ATP [mitochondria] + CoA [mitochondria]

21183. (reversible) (No6) (HMR_1249_REVNo6)
   4.59137e-06 prot_P33121 [peroxisome] + pmet_HMR_1249_REV [mitochondria] → 20-COOH-LTB4 [mitochondria] + ATP [mitochondria] + CoA [mitochondria]

21184. (reversible) (No7) (HMR_1249_REVNo7)
   4.59137e-06 prot_Q9UKU0 [peroxisome] + pmet_HMR_1249_REV [mitochondria] → 20-COOH-LTB4 [mitochondria] + ATP [mitochondria] + CoA [mitochondria]

21185. (reversible) (No8) (HMR_1249_REVNo8)
   4.59137e-06 prot_Q9ULC5 [peroxisome] + pmet_HMR_1249_REV [mitochondria] → 20-COOH-LTB4 [mitochondria] + ATP [mitochondria] + CoA [mitochondria]

21186. (reversible) (No1) (HMR_1250_REVNo1)
   4.59137e-06 prot_O60488 [peroxisome] + pmet_HMR_1250_REV [endoplasmic reticulum] → 20-COOH-LTB4 [endoplasmic reticulum] + ATP [endoplasmic reticulum] + CoA [endoplasmic reticulum]

21187. (reversible) (No2) (HMR_1250_REVNo2)
   4.59137e-06 prot_Q96GR2 [peroxisome] + pmet_HMR_1250_REV [endoplasmic reticulum] → 20-COOH-LTB4 [endoplasmic reticulum] + ATP [endoplasmic reticulum] + CoA [endoplasmic reticulum]

21188. (reversible) (No3) (HMR_1250_REVNo3)
   4.59137e-06 prot_O95573 [peroxisome] + pmet_HMR_1250_REV [endoplasmic reticulum] → 20-COOH-LTB4 [endoplasmic reticulum] + ATP [endoplasmic reticulum] + CoA [endoplasmic reticulum]

21189. (reversible) (No4) (HMR_1250_REVNo4)
   4.59137e-06 prot_Q5FVE4 [peroxisome] + pmet_HMR_1250_REV [endoplasmic reticulum] → 20-COOH-LTB4 [endoplasmic reticulum] + ATP [endoplasmic reticulum] + CoA [endoplasmic reticulum]

21190. (reversible) (No5) (HMR_1250_REVNo5)
   4.59137e-06 prot_O14975 [peroxisome] + pmet_HMR_1250_REV [endoplasmic reticulum] → 20-COOH-LTB4 [endoplasmic reticulum] + ATP [endoplasmic reticulum] + CoA [endoplasmic reticulum]

21191. (reversible) (No6) (HMR_1250_REVNo6)
   4.59137e-06 prot_P33121 [peroxisome] + pmet_HMR_1250_REV [endoplasmic reticulum] → 20-COOH-LTB4 [endoplasmic reticulum] + ATP [endoplasmic reticulum] + CoA [endoplasmic reticulum]

21192. (reversible) (No7) (HMR_1250_REVNo7)
   4.59137e-06 prot_Q9UKU0 [peroxisome] + pmet_HMR_1250_REV [endoplasmic reticulum] → 20-COOH-LTB4 [endoplasmic reticulum] + ATP [endoplasmic reticulum] + CoA [endoplasmic reticulum]

21193. (reversible) (No8) (HMR_1250_REVNo8)
   4.59137e-06 prot_Q9ULC5 [peroxisome] + pmet_HMR_1250_REV [endoplasmic reticulum] → 20-COOH-LTB4 [endoplasmic reticulum] + ATP [endoplasmic reticulum] + CoA [endoplasmic reticulum]

21194. (reversible) (No1) (HMR_1263_REVNo1)
   4.59137e-06 prot_O60488 [peroxisome] + pmet_HMR_1263_REV [cytosol] → 10,11-dihydro-LTB4-CoA [cytosol] + AMP [cytosol] + PPi [cytosol]

21195. (reversible) (No2) (HMR_1263_REVNo2)
   4.59137e-06 prot_Q96GR2 [peroxisome] + pmet_HMR_1263_REV [cytosol] → 10,11-dihydro-LTB4-CoA [cytosol] + AMP [cytosol] + PPi [cytosol]

21196. (reversible) (No3) (HMR_1263_REVNo3)
   4.59137e-06 prot_O95573 [peroxisome] + pmet_HMR_1263_REV [cytosol] → 10,11-dihydro-LTB4-CoA [cytosol] + AMP [cytosol] + PPi [cytosol]

21197. (reversible) (No4) (HMR_1263_REVNo4)
   4.59137e-06 prot_Q5FVE4 [peroxisome] + pmet_HMR_1263_REV [cytosol] → 10,11-dihydro-LTB4-CoA [cytosol] + AMP [cytosol] + PPi [cytosol]

21198. (reversible) (No5) (HMR_1263_REVNo5)
   4.59137e-06 prot_O14975 [peroxisome] + pmet_HMR_1263_REV [cytosol] → 10,11-dihydro-LTB4-CoA [cytosol] + AMP [cytosol] + PPi [cytosol]

21199. (reversible) (No6) (HMR_1263_REVNo6)
   4.59137e-06 prot_P33121 [peroxisome] + pmet_HMR_1263_REV [cytosol] → 10,11-dihydro-LTB4-CoA [cytosol] + AMP [cytosol] + PPi [cytosol]

21200. (reversible) (No7) (HMR_1263_REVNo7)
   4.59137e-06 prot_Q9UKU0 [peroxisome] + pmet_HMR_1263_REV [cytosol] → 10,11-dihydro-LTB4-CoA [cytosol] + AMP [cytosol] + PPi [cytosol]

21201. (reversible) (No8) (HMR_1263_REVNo8)
   4.59137e-06 prot_Q9ULC5 [peroxisome] + pmet_HMR_1263_REV [cytosol] → 10,11-dihydro-LTB4-CoA [cytosol] + AMP [cytosol] + PPi [cytosol]

21202. (reversible) (No1) (HMR_1264_REVNo1)
   4.59137e-06 prot_O60488 [peroxisome] + pmet_HMR_1264_REV [mitochondria] → 10,11-dihydro-LTB4-CoA [mitochondria] + AMP [mitochondria] + PPi [mitochondria]

21203. (reversible) (No2) (HMR_1264_REVNo2)
   4.59137e-06 prot_Q96GR2 [peroxisome] + pmet_HMR_1264_REV [mitochondria] → 10,11-dihydro-LTB4-CoA [mitochondria] + AMP [mitochondria] + PPi [mitochondria]

21204. (reversible) (No3) (HMR_1264_REVNo3)
   4.59137e-06 prot_O95573 [peroxisome] + pmet_HMR_1264_REV [mitochondria] → 10,11-dihydro-LTB4-CoA [mitochondria] + AMP [mitochondria] + PPi [mitochondria]

21205. (reversible) (No4) (HMR_1264_REVNo4)
   4.59137e-06 prot_Q5FVE4 [peroxisome] + pmet_HMR_1264_REV [mitochondria] → 10,11-dihydro-LTB4-CoA [mitochondria] + AMP [mitochondria] + PPi [mitochondria]

21206. (reversible) (No5) (HMR_1264_REVNo5)
   4.59137e-06 prot_O14975 [peroxisome] + pmet_HMR_1264_REV [mitochondria] → 10,11-dihydro-LTB4-CoA [mitochondria] + AMP [mitochondria] + PPi [mitochondria]

21207. (reversible) (No6) (HMR_1264_REVNo6)
   4.59137e-06 prot_P33121 [peroxisome] + pmet_HMR_1264_REV [mitochondria] → 10,11-dihydro-LTB4-CoA [mitochondria] + AMP [mitochondria] + PPi [mitochondria]

21208. (reversible) (No7) (HMR_1264_REVNo7)
   4.59137e-06 prot_Q9UKU0 [peroxisome] + pmet_HMR_1264_REV [mitochondria] → 10,11-dihydro-LTB4-CoA [mitochondria] + AMP [mitochondria] + PPi [mitochondria]

21209. (reversible) (No8) (HMR_1264_REVNo8)
   4.59137e-06 prot_Q9ULC5 [peroxisome] + pmet_HMR_1264_REV [mitochondria] → 10,11-dihydro-LTB4-CoA [mitochondria] + AMP [mitochondria] + PPi [mitochondria]

21210. (reversible) (No1) (HMR_1265_REVNo1)
   4.59137e-06 prot_O60488 [peroxisome] + pmet_HMR_1265_REV [endoplasmic reticulum] → 10,11-dihydro-LTB4-CoA [endoplasmic reticulum] + AMP [endoplasmic reticulum] + PPi [endoplasmic reticulum]

21211. (reversible) (No2) (HMR_1265_REVNo2)
   4.59137e-06 prot_Q96GR2 [peroxisome] + pmet_HMR_1265_REV [endoplasmic reticulum] → 10,11-dihydro-LTB4-CoA [endoplasmic reticulum] + AMP [endoplasmic reticulum] + PPi [endoplasmic reticulum]

21212. (reversible) (No3) (HMR_1265_REVNo3)
   4.59137e-06 prot_O95573 [peroxisome] + pmet_HMR_1265_REV [endoplasmic reticulum] → 10,11-dihydro-LTB4-CoA [endoplasmic reticulum] + AMP [endoplasmic reticulum] + PPi [endoplasmic reticulum]

21213. (reversible) (No4) (HMR_1265_REVNo4)
   4.59137e-06 prot_Q5FVE4 [peroxisome] + pmet_HMR_1265_REV [endoplasmic reticulum] → 10,11-dihydro-LTB4-CoA [endoplasmic reticulum] + AMP [endoplasmic reticulum] + PPi [endoplasmic reticulum]

21214. (reversible) (No5) (HMR_1265_REVNo5)
   4.59137e-06 prot_O14975 [peroxisome] + pmet_HMR_1265_REV [endoplasmic reticulum] → 10,11-dihydro-LTB4-CoA [endoplasmic reticulum] + AMP [endoplasmic reticulum] + PPi [endoplasmic reticulum]

21215. (reversible) (No6) (HMR_1265_REVNo6)
   4.59137e-06 prot_P33121 [peroxisome] + pmet_HMR_1265_REV [endoplasmic reticulum] → 10,11-dihydro-LTB4-CoA [endoplasmic reticulum] + AMP [endoplasmic reticulum] + PPi [endoplasmic reticulum]

21216. (reversible) (No7) (HMR_1265_REVNo7)
   4.59137e-06 prot_Q9UKU0 [peroxisome] + pmet_HMR_1265_REV [endoplasmic reticulum] → 10,11-dihydro-LTB4-CoA [endoplasmic reticulum] + AMP [endoplasmic reticulum] + PPi [endoplasmic reticulum]

21217. (reversible) (No8) (HMR_1265_REVNo8)
   4.59137e-06 prot_Q9ULC5 [peroxisome] + pmet_HMR_1265_REV [endoplasmic reticulum] → 10,11-dihydro-LTB4-CoA [endoplasmic reticulum] + AMP [endoplasmic reticulum] + PPi [endoplasmic reticulum]

21218. (reversible) (No1) (HMR_1280_REVNo1)
   1.55183e-06 prot_Q9BTZ2 [peroxisome] + pmet_HMR_1280_REV [cytosol] → 10,11-dihydro-12-epi-LTB4 [cytosol] + NADP+ [cytosol]

21219. (reversible) (No2) (HMR_1280_REVNo2)
   0.0059274 prot_P16152 [peroxisome] + pmet_HMR_1280_REV [cytosol] → 10,11-dihydro-12-epi-LTB4 [cytosol] + NADP+ [cytosol]

21220. (reversible) (No3) (HMR_1280_REVNo3)
   1.55183e-06 prot_O75828 [peroxisome] + pmet_HMR_1280_REV [cytosol] → 10,11-dihydro-12-epi-LTB4 [cytosol] + NADP+ [cytosol]

21221. (reversible) (No1) (HMR_1281_REVNo1)
   1.55183e-06 prot_Q9BTZ2 [peroxisome] + pmet_HMR_1281_REV [mitochondria] → 10,11-dihydro-12-epi-LTB4 [mitochondria] + NADP+ [mitochondria]

21222. (reversible) (No2) (HMR_1281_REVNo2)
   0.0059274 prot_P16152 [peroxisome] + pmet_HMR_1281_REV [mitochondria] → 10,11-dihydro-12-epi-LTB4 [mitochondria] + NADP+ [mitochondria]

21223. (reversible) (No3) (HMR_1281_REVNo3)
   1.55183e-06 prot_O75828 [peroxisome] + pmet_HMR_1281_REV [mitochondria] → 10,11-dihydro-12-epi-LTB4 [mitochondria] + NADP+ [mitochondria]

21224. (reversible) (No1) (HMR_8548_REVNo1)
   8.25001e-06 prot_P36269 [peroxisome] + pmet_HMR_8548_REV [endoplasmic reticulum] → H2O [endoplasmic reticulum] + leukotriene C4 [endoplasmic reticulum]

21225. (reversible) (No2) (HMR_8548_REVNo2)
   8.25001e-06 prot_P19440 [peroxisome] + pmet_HMR_8548_REV [endoplasmic reticulum] → H2O [endoplasmic reticulum] + leukotriene C4 [endoplasmic reticulum]

21226. (reversible) (No3) (HMR_8548_REVNo3)
   2.23115e-05 prot_Q9UJ14 [peroxisome] + pmet_HMR_8548_REV [endoplasmic reticulum] → H2O [endoplasmic reticulum] + leukotriene C4 [endoplasmic reticulum]

21227. (reversible) (No4) (HMR_8548_REVNo4)
   2.23115e-05 prot_Q6P531 [peroxisome] + pmet_HMR_8548_REV [endoplasmic reticulum] → H2O [endoplasmic reticulum] + leukotriene C4 [endoplasmic reticulum]

21228. (reversible) (No1) (HMR_8559_REVNo1)
   0.000105219 prot_P41222 [peroxisome] + pmet_HMR_8559_REV [endoplasmic reticulum] → prostaglandin D2 [endoplasmic reticulum]

21229. (reversible) (No2) (HMR_8559_REVNo2)
   2.89352e-08 prot_O60760 [peroxisome] + pmet_HMR_8559_REV [endoplasmic reticulum] → prostaglandin D2 [endoplasmic reticulum]

21230. (reversible) (No1) (HMR_8560_REVNo1)
   5.55556e-06 prot_Q15185 [peroxisome] + pmet_HMR_8560_REV [endoplasmic reticulum] → prostaglandin E2 [endoplasmic reticulum]

21231. (reversible) (No2) (HMR_8560_REVNo2)
   5.55556e-06 prot_Q9H7Z7 [peroxisome] + pmet_HMR_8560_REV [endoplasmic reticulum] → prostaglandin E2 [endoplasmic reticulum]

21232. (reversible) (No3) (HMR_8560_REVNo3)
   5.55556e-06 prot_O14684 [peroxisome] + pmet_HMR_8560_REV [endoplasmic reticulum] → prostaglandin E2 [endoplasmic reticulum]

21233. (reversible) (No1) (HMR_0159_REVNo1)
   0.0190304 prot_P50416 [peroxisome] + pmet_HMR_0159_REV [cytosol] → butyryl-CoA [cytosol] + L-carnitine [cytosol]

21234. (reversible) (No2) (HMR_0159_REVNo2)
   0.0190304 prot_Q8TCG5 [peroxisome] + pmet_HMR_0159_REV [cytosol] → butyryl-CoA [cytosol] + L-carnitine [cytosol]

21235. (reversible) (No3) (HMR_0159_REVNo3)
   0.0190304 prot_Q92523 [peroxisome] + pmet_HMR_0159_REV [cytosol] → butyryl-CoA [cytosol] + L-carnitine [cytosol]

21236. (reversible) (No1) (HMR_2591_REVNo1)
   0.00025025 prot_P50416 [peroxisome] + pmet_HMR_2591_REV [cytosol] → CoA [cytosol] + O-acetylcarnitine [cytosol]

21237. (reversible) (No2) (HMR_2591_REVNo2)
   0.00025025 prot_Q8TCG5 [peroxisome] + pmet_HMR_2591_REV [cytosol] → CoA [cytosol] + O-acetylcarnitine [cytosol]

21238. (reversible) (No3) (HMR_2591_REVNo3)
   0.00025025 prot_Q92523 [peroxisome] + pmet_HMR_2591_REV [cytosol] → CoA [cytosol] + O-acetylcarnitine [cytosol]

21239. (reversible) (No1) (HMR_2594_REVNo1)
   0.0190304 prot_P50416 [peroxisome] + pmet_HMR_2594_REV [cytosol] → CoA [cytosol] + O-propanoylcarnitine [cytosol]

21240. (reversible) (No2) (HMR_2594_REVNo2)
   0.0190304 prot_Q8TCG5 [peroxisome] + pmet_HMR_2594_REV [cytosol] → CoA [cytosol] + O-propanoylcarnitine [cytosol]

21241. (reversible) (No3) (HMR_2594_REVNo3)
   0.0190304 prot_Q92523 [peroxisome] + pmet_HMR_2594_REV [cytosol] → CoA [cytosol] + O-propanoylcarnitine [cytosol]

21242. (reversible) (No1) (HMR_2599_REVNo1)
   0.000301932 prot_P50416 [peroxisome] + pmet_HMR_2599_REV [cytosol] → CoA [cytosol] + malonyl-carnitin [cytosol]

21243. (reversible) (No2) (HMR_2599_REVNo2)
   0.000301932 prot_Q8TCG5 [peroxisome] + pmet_HMR_2599_REV [cytosol] → CoA [cytosol] + malonyl-carnitin [cytosol]

21244. (reversible) (No3) (HMR_2599_REVNo3)
   0.000301932 prot_Q92523 [peroxisome] + pmet_HMR_2599_REV [cytosol] → CoA [cytosol] + malonyl-carnitin [cytosol]

21245. (reversible) (No1) (HMR_2602_REVNo1)
   0.0190304 prot_P50416 [peroxisome] + pmet_HMR_2602_REV [cytosol] → CoA [cytosol] + dodecanoylcarnitine [cytosol]

21246. (reversible) (No2) (HMR_2602_REVNo2)
   0.0190304 prot_Q8TCG5 [peroxisome] + pmet_HMR_2602_REV [cytosol] → CoA [cytosol] + dodecanoylcarnitine [cytosol]

21247. (reversible) (No3) (HMR_2602_REVNo3)
   0.0190304 prot_Q92523 [peroxisome] + pmet_HMR_2602_REV [cytosol] → CoA [cytosol] + dodecanoylcarnitine [cytosol]

21248. (reversible) (No1) (HMR_2605_REVNo1)
   0.0190304 prot_P50416 [peroxisome] + pmet_HMR_2605_REV [cytosol] → CoA [cytosol] + tridecanoylcarnitine [cytosol]

21249. (reversible) (No2) (HMR_2605_REVNo2)
   0.0190304 prot_Q8TCG5 [peroxisome] + pmet_HMR_2605_REV [cytosol] → CoA [cytosol] + tridecanoylcarnitine [cytosol]

21250. (reversible) (No3) (HMR_2605_REVNo3)
   0.0190304 prot_Q92523 [peroxisome] + pmet_HMR_2605_REV [cytosol] → CoA [cytosol] + tridecanoylcarnitine [cytosol]

21251. (reversible) (No1) (HMR_2608_REVNo1)
   0.0190304 prot_P50416 [peroxisome] + pmet_HMR_2608_REV [cytosol] → CoA [cytosol] + tetradecanoylcarnitine [cytosol]

21252. (reversible) (No2) (HMR_2608_REVNo2)
   0.0190304 prot_Q8TCG5 [peroxisome] + pmet_HMR_2608_REV [cytosol] → CoA [cytosol] + tetradecanoylcarnitine [cytosol]

21253. (reversible) (No3) (HMR_2608_REVNo3)
   0.0190304 prot_Q92523 [peroxisome] + pmet_HMR_2608_REV [cytosol] → CoA [cytosol] + tetradecanoylcarnitine [cytosol]

21254. (reversible) (No1) (HMR_2611_REVNo1)
   0.0190304 prot_P50416 [peroxisome] + pmet_HMR_2611_REV [cytosol] → (9E)-tetradecenoyl-CoA [cytosol] + L-carnitine [cytosol]

21255. (reversible) (No2) (HMR_2611_REVNo2)
   0.0190304 prot_Q8TCG5 [peroxisome] + pmet_HMR_2611_REV [cytosol] → (9E)-tetradecenoyl-CoA [cytosol] + L-carnitine [cytosol]

21256. (reversible) (No3) (HMR_2611_REVNo3)
   0.0190304 prot_Q92523 [peroxisome] + pmet_HMR_2611_REV [cytosol] → (9E)-tetradecenoyl-CoA [cytosol] + L-carnitine [cytosol]

21257. (reversible) (No1) (HMR_2614_REVNo1)
   0.0190304 prot_P50416 [peroxisome] + pmet_HMR_2614_REV [cytosol] → (7Z)-tetradecenoyl-CoA [cytosol] + L-carnitine [cytosol]

21258. (reversible) (No2) (HMR_2614_REVNo2)
   0.0190304 prot_Q8TCG5 [peroxisome] + pmet_HMR_2614_REV [cytosol] → (7Z)-tetradecenoyl-CoA [cytosol] + L-carnitine [cytosol]

21259. (reversible) (No3) (HMR_2614_REVNo3)
   0.0190304 prot_Q92523 [peroxisome] + pmet_HMR_2614_REV [cytosol] → (7Z)-tetradecenoyl-CoA [cytosol] + L-carnitine [cytosol]

21260. (reversible) (No1) (HMR_2620_REVNo1)
   0.0190304 prot_P50416 [peroxisome] + pmet_HMR_2620_REV [cytosol] → 5-tetradecenoyl-CoA [cytosol] + L-carnitine [cytosol]

21261. (reversible) (No2) (HMR_2620_REVNo2)
   0.0190304 prot_Q8TCG5 [peroxisome] + pmet_HMR_2620_REV [cytosol] → 5-tetradecenoyl-CoA [cytosol] + L-carnitine [cytosol]

21262. (reversible) (No3) (HMR_2620_REVNo3)
   0.0190304 prot_Q92523 [peroxisome] + pmet_HMR_2620_REV [cytosol] → 5-tetradecenoyl-CoA [cytosol] + L-carnitine [cytosol]

21263. (reversible) (No1) (HMR_2623_REVNo1)
   0.0190304 prot_P50416 [peroxisome] + pmet_HMR_2623_REV [cytosol] → CoA [cytosol] + pentadecanoylcarnitine [cytosol]

21264. (reversible) (No2) (HMR_2623_REVNo2)
   0.0190304 prot_Q8TCG5 [peroxisome] + pmet_HMR_2623_REV [cytosol] → CoA [cytosol] + pentadecanoylcarnitine [cytosol]

21265. (reversible) (No3) (HMR_2623_REVNo3)
   0.0190304 prot_Q92523 [peroxisome] + pmet_HMR_2623_REV [cytosol] → CoA [cytosol] + pentadecanoylcarnitine [cytosol]

21266. (reversible) (No1) (HMR_2626_REVNo1)
   0.0190304 prot_P50416 [peroxisome] + pmet_HMR_2626_REV [cytosol] → CoA [cytosol] + L-palmitoylcarnitine [cytosol]

21267. (reversible) (No2) (HMR_2626_REVNo2)
   0.0190304 prot_Q8TCG5 [peroxisome] + pmet_HMR_2626_REV [cytosol] → CoA [cytosol] + L-palmitoylcarnitine [cytosol]

21268. (reversible) (No3) (HMR_2626_REVNo3)
   0.0190304 prot_Q92523 [peroxisome] + pmet_HMR_2626_REV [cytosol] → CoA [cytosol] + L-palmitoylcarnitine [cytosol]

21269. (reversible) (No1) (HMR_2633_REVNo1)
   0.0190304 prot_P50416 [peroxisome] + pmet_HMR_2633_REV [cytosol] → 7-hexadecenoyl-CoA [cytosol] + L-carnitine [cytosol]

21270. (reversible) (No2) (HMR_2633_REVNo2)
   0.0190304 prot_Q8TCG5 [peroxisome] + pmet_HMR_2633_REV [cytosol] → 7-hexadecenoyl-CoA [cytosol] + L-carnitine [cytosol]

21271. (reversible) (No3) (HMR_2633_REVNo3)
   0.0190304 prot_Q92523 [peroxisome] + pmet_HMR_2633_REV [cytosol] → 7-hexadecenoyl-CoA [cytosol] + L-carnitine [cytosol]

21272. (reversible) (No1) (HMR_2636_REVNo1)
   0.0190304 prot_P50416 [peroxisome] + pmet_HMR_2636_REV [cytosol] → CoA [cytosol] + palmitoleoyl-carnitine [cytosol]

21273. (reversible) (No2) (HMR_2636_REVNo2)
   0.0190304 prot_Q8TCG5 [peroxisome] + pmet_HMR_2636_REV [cytosol] → CoA [cytosol] + palmitoleoyl-carnitine [cytosol]

21274. (reversible) (No3) (HMR_2636_REVNo3)
   0.0190304 prot_Q92523 [peroxisome] + pmet_HMR_2636_REV [cytosol] → CoA [cytosol] + palmitoleoyl-carnitine [cytosol]

21275. (reversible) (No1) (HMR_2642_REVNo1)
   0.0190304 prot_P50416 [peroxisome] + pmet_HMR_2642_REV [cytosol] → CoA [cytosol] + heptadecanoylcarnitine [cytosol]

21276. (reversible) (No2) (HMR_2642_REVNo2)
   0.0190304 prot_Q8TCG5 [peroxisome] + pmet_HMR_2642_REV [cytosol] → CoA [cytosol] + heptadecanoylcarnitine [cytosol]

21277. (reversible) (No3) (HMR_2642_REVNo3)
   0.0190304 prot_Q92523 [peroxisome] + pmet_HMR_2642_REV [cytosol] → CoA [cytosol] + heptadecanoylcarnitine [cytosol]

21278. (reversible) (No1) (HMR_2648_REVNo1)
   0.0190304 prot_P50416 [peroxisome] + pmet_HMR_2648_REV [cytosol] → (10Z)-heptadecenoyl-CoA [cytosol] + L-carnitine [cytosol]

21279. (reversible) (No2) (HMR_2648_REVNo2)
   0.0190304 prot_Q8TCG5 [peroxisome] + pmet_HMR_2648_REV [cytosol] → (10Z)-heptadecenoyl-CoA [cytosol] + L-carnitine [cytosol]

21280. (reversible) (No3) (HMR_2648_REVNo3)
   0.0190304 prot_Q92523 [peroxisome] + pmet_HMR_2648_REV [cytosol] → (10Z)-heptadecenoyl-CoA [cytosol] + L-carnitine [cytosol]

21281. (reversible) (No1) (HMR_2651_REVNo1)
   0.0190304 prot_P50416 [peroxisome] + pmet_HMR_2651_REV [cytosol] → 9-heptadecenoyl-CoA [cytosol] + L-carnitine [cytosol]

21282. (reversible) (No2) (HMR_2651_REVNo2)
   0.0190304 prot_Q8TCG5 [peroxisome] + pmet_HMR_2651_REV [cytosol] → 9-heptadecenoyl-CoA [cytosol] + L-carnitine [cytosol]

21283. (reversible) (No3) (HMR_2651_REVNo3)
   0.0190304 prot_Q92523 [peroxisome] + pmet_HMR_2651_REV [cytosol] → 9-heptadecenoyl-CoA [cytosol] + L-carnitine [cytosol]

21284. (reversible) (No1) (HMR_2654_REVNo1)
   0.0190304 prot_P50416 [peroxisome] + pmet_HMR_2654_REV [cytosol] → CoA [cytosol] + stearoylcarnitine [cytosol]

21285. (reversible) (No2) (HMR_2654_REVNo2)
   0.0190304 prot_Q8TCG5 [peroxisome] + pmet_HMR_2654_REV [cytosol] → CoA [cytosol] + stearoylcarnitine [cytosol]

21286. (reversible) (No3) (HMR_2654_REVNo3)
   0.0190304 prot_Q92523 [peroxisome] + pmet_HMR_2654_REV [cytosol] → CoA [cytosol] + stearoylcarnitine [cytosol]

21287. (reversible) (No1) (HMR_2657_REVNo1)
   0.0190304 prot_P50416 [peroxisome] + pmet_HMR_2657_REV [cytosol] → (13Z)-octadecenoyl-CoA [cytosol] + L-carnitine [cytosol]

21288. (reversible) (No2) (HMR_2657_REVNo2)
   0.0190304 prot_Q8TCG5 [peroxisome] + pmet_HMR_2657_REV [cytosol] → (13Z)-octadecenoyl-CoA [cytosol] + L-carnitine [cytosol]

21289. (reversible) (No3) (HMR_2657_REVNo3)
   0.0190304 prot_Q92523 [peroxisome] + pmet_HMR_2657_REV [cytosol] → (13Z)-octadecenoyl-CoA [cytosol] + L-carnitine [cytosol]

21290. (reversible) (No1) (HMR_2660_REVNo1)
   0.0190304 prot_P50416 [peroxisome] + pmet_HMR_2660_REV [cytosol] → CoA [cytosol] + octadecenoylcarnitine(7) [cytosol]

21291. (reversible) (No2) (HMR_2660_REVNo2)
   0.0190304 prot_Q8TCG5 [peroxisome] + pmet_HMR_2660_REV [cytosol] → CoA [cytosol] + octadecenoylcarnitine(7) [cytosol]

21292. (reversible) (No3) (HMR_2660_REVNo3)
   0.0190304 prot_Q92523 [peroxisome] + pmet_HMR_2660_REV [cytosol] → CoA [cytosol] + octadecenoylcarnitine(7) [cytosol]

21293. (reversible) (No1) (HMR_2663_REVNo1)
   0.0190304 prot_P50416 [peroxisome] + pmet_HMR_2663_REV [cytosol] → CoA [cytosol] + L-oleoylcarnitine [cytosol]

21294. (reversible) (No2) (HMR_2663_REVNo2)
   0.0190304 prot_Q8TCG5 [peroxisome] + pmet_HMR_2663_REV [cytosol] → CoA [cytosol] + L-oleoylcarnitine [cytosol]

21295. (reversible) (No3) (HMR_2663_REVNo3)
   0.0190304 prot_Q92523 [peroxisome] + pmet_HMR_2663_REV [cytosol] → CoA [cytosol] + L-oleoylcarnitine [cytosol]

21296. (reversible) (No1) (HMR_2666_REVNo1)
   0.0190304 prot_P50416 [peroxisome] + pmet_HMR_2666_REV [cytosol] → (9E)-octadecenoyl-CoA [cytosol] + L-carnitine [cytosol]

21297. (reversible) (No2) (HMR_2666_REVNo2)
   0.0190304 prot_Q8TCG5 [peroxisome] + pmet_HMR_2666_REV [cytosol] → (9E)-octadecenoyl-CoA [cytosol] + L-carnitine [cytosol]

21298. (reversible) (No3) (HMR_2666_REVNo3)
   0.0190304 prot_Q92523 [peroxisome] + pmet_HMR_2666_REV [cytosol] → (9E)-octadecenoyl-CoA [cytosol] + L-carnitine [cytosol]

21299. (reversible) (No1) (HMR_2669_REVNo1)
   0.0190304 prot_P50416 [peroxisome] + pmet_HMR_2669_REV [cytosol] → (7Z)-octadecenoyl-CoA [cytosol] + L-carnitine [cytosol]

21300. (reversible) (No2) (HMR_2669_REVNo2)
   0.0190304 prot_Q8TCG5 [peroxisome] + pmet_HMR_2669_REV [cytosol] → (7Z)-octadecenoyl-CoA [cytosol] + L-carnitine [cytosol]

21301. (reversible) (No3) (HMR_2669_REVNo3)
   0.0190304 prot_Q92523 [peroxisome] + pmet_HMR_2669_REV [cytosol] → (7Z)-octadecenoyl-CoA [cytosol] + L-carnitine [cytosol]

21302. (reversible) (No1) (HMR_2672_REVNo1)
   0.0190304 prot_P50416 [peroxisome] + pmet_HMR_2672_REV [cytosol] → (6Z,9Z)-octadecadienoyl-CoA [cytosol] + L-carnitine [cytosol]

21303. (reversible) (No2) (HMR_2672_REVNo2)
   0.0190304 prot_Q8TCG5 [peroxisome] + pmet_HMR_2672_REV [cytosol] → (6Z,9Z)-octadecadienoyl-CoA [cytosol] + L-carnitine [cytosol]

21304. (reversible) (No3) (HMR_2672_REVNo3)
   0.0190304 prot_Q92523 [peroxisome] + pmet_HMR_2672_REV [cytosol] → (6Z,9Z)-octadecadienoyl-CoA [cytosol] + L-carnitine [cytosol]

21305. (reversible) (No1) (HMR_2675_REVNo1)
   0.0190304 prot_P50416 [peroxisome] + pmet_HMR_2675_REV [cytosol] → CoA [cytosol] + nonadecanoylcarnitine [cytosol]

21306. (reversible) (No2) (HMR_2675_REVNo2)
   0.0190304 prot_Q8TCG5 [peroxisome] + pmet_HMR_2675_REV [cytosol] → CoA [cytosol] + nonadecanoylcarnitine [cytosol]

21307. (reversible) (No3) (HMR_2675_REVNo3)
   0.0190304 prot_Q92523 [peroxisome] + pmet_HMR_2675_REV [cytosol] → CoA [cytosol] + nonadecanoylcarnitine [cytosol]

21308. (reversible) (No1) (HMR_2678_REVNo1)
   0.0190304 prot_P50416 [peroxisome] + pmet_HMR_2678_REV [cytosol] → CoA [cytosol] + eicosanoylcarnitine [cytosol]

21309. (reversible) (No2) (HMR_2678_REVNo2)
   0.0190304 prot_Q8TCG5 [peroxisome] + pmet_HMR_2678_REV [cytosol] → CoA [cytosol] + eicosanoylcarnitine [cytosol]

21310. (reversible) (No3) (HMR_2678_REVNo3)
   0.0190304 prot_Q92523 [peroxisome] + pmet_HMR_2678_REV [cytosol] → CoA [cytosol] + eicosanoylcarnitine [cytosol]

21311. (reversible) (No1) (HMR_2681_REVNo1)
   0.0190304 prot_P50416 [peroxisome] + pmet_HMR_2681_REV [cytosol] → (13Z)-eicosenoyl-CoA [cytosol] + L-carnitine [cytosol]

21312. (reversible) (No2) (HMR_2681_REVNo2)
   0.0190304 prot_Q8TCG5 [peroxisome] + pmet_HMR_2681_REV [cytosol] → (13Z)-eicosenoyl-CoA [cytosol] + L-carnitine [cytosol]

21313. (reversible) (No3) (HMR_2681_REVNo3)
   0.0190304 prot_Q92523 [peroxisome] + pmet_HMR_2681_REV [cytosol] → (13Z)-eicosenoyl-CoA [cytosol] + L-carnitine [cytosol]

21314. (reversible) (No1) (HMR_2684_REVNo1)
   0.0190304 prot_P50416 [peroxisome] + pmet_HMR_2684_REV [cytosol] → (11Z)-eicosenoyl-CoA [cytosol] + L-carnitine [cytosol]

21315. (reversible) (No2) (HMR_2684_REVNo2)
   0.0190304 prot_Q8TCG5 [peroxisome] + pmet_HMR_2684_REV [cytosol] → (11Z)-eicosenoyl-CoA [cytosol] + L-carnitine [cytosol]

21316. (reversible) (No3) (HMR_2684_REVNo3)
   0.0190304 prot_Q92523 [peroxisome] + pmet_HMR_2684_REV [cytosol] → (11Z)-eicosenoyl-CoA [cytosol] + L-carnitine [cytosol]

21317. (reversible) (No1) (HMR_2687_REVNo1)
   0.0190304 prot_P50416 [peroxisome] + pmet_HMR_2687_REV [cytosol] → 9-eicosenoyl-CoA [cytosol] + L-carnitine [cytosol]

21318. (reversible) (No2) (HMR_2687_REVNo2)
   0.0190304 prot_Q8TCG5 [peroxisome] + pmet_HMR_2687_REV [cytosol] → 9-eicosenoyl-CoA [cytosol] + L-carnitine [cytosol]

21319. (reversible) (No3) (HMR_2687_REVNo3)
   0.0190304 prot_Q92523 [peroxisome] + pmet_HMR_2687_REV [cytosol] → 9-eicosenoyl-CoA [cytosol] + L-carnitine [cytosol]

21320. (reversible) (No1) (HMR_2690_REVNo1)
   0.0190304 prot_P50416 [peroxisome] + pmet_HMR_2690_REV [cytosol] → (8Z,11Z)-eicosadienoyl-CoA [cytosol] + L-carnitine [cytosol]

21321. (reversible) (No2) (HMR_2690_REVNo2)
   0.0190304 prot_Q8TCG5 [peroxisome] + pmet_HMR_2690_REV [cytosol] → (8Z,11Z)-eicosadienoyl-CoA [cytosol] + L-carnitine [cytosol]

21322. (reversible) (No3) (HMR_2690_REVNo3)
   0.0190304 prot_Q92523 [peroxisome] + pmet_HMR_2690_REV [cytosol] → (8Z,11Z)-eicosadienoyl-CoA [cytosol] + L-carnitine [cytosol]

21323. (reversible) (No1) (HMR_2693_REVNo1)
   0.0190304 prot_P50416 [peroxisome] + pmet_HMR_2693_REV [cytosol] → (5Z,8Z,11Z)-eicosatrienoyl-CoA [cytosol] + L-carnitine [cytosol]

21324. (reversible) (No2) (HMR_2693_REVNo2)
   0.0190304 prot_Q8TCG5 [peroxisome] + pmet_HMR_2693_REV [cytosol] → (5Z,8Z,11Z)-eicosatrienoyl-CoA [cytosol] + L-carnitine [cytosol]

21325. (reversible) (No3) (HMR_2693_REVNo3)
   0.0190304 prot_Q92523 [peroxisome] + pmet_HMR_2693_REV [cytosol] → (5Z,8Z,11Z)-eicosatrienoyl-CoA [cytosol] + L-carnitine [cytosol]

21326. (reversible) (No1) (HMR_2699_REVNo1)
   0.0190304 prot_P50416 [peroxisome] + pmet_HMR_2699_REV [cytosol] → CoA [cytosol] + heneicosanoylcarnitine [cytosol]

21327. (reversible) (No2) (HMR_2699_REVNo2)
   0.0190304 prot_Q8TCG5 [peroxisome] + pmet_HMR_2699_REV [cytosol] → CoA [cytosol] + heneicosanoylcarnitine [cytosol]

21328. (reversible) (No3) (HMR_2699_REVNo3)
   0.0190304 prot_Q92523 [peroxisome] + pmet_HMR_2699_REV [cytosol] → CoA [cytosol] + heneicosanoylcarnitine [cytosol]

21329. (reversible) (No1) (HMR_2702_REVNo1)
   0.0190304 prot_P50416 [peroxisome] + pmet_HMR_2702_REV [cytosol] → CoA [cytosol] + docosanoylcarnitine [cytosol]

21330. (reversible) (No2) (HMR_2702_REVNo2)
   0.0190304 prot_Q8TCG5 [peroxisome] + pmet_HMR_2702_REV [cytosol] → CoA [cytosol] + docosanoylcarnitine [cytosol]

21331. (reversible) (No3) (HMR_2702_REVNo3)
   0.0190304 prot_Q92523 [peroxisome] + pmet_HMR_2702_REV [cytosol] → CoA [cytosol] + docosanoylcarnitine [cytosol]

21332. (reversible) (No1) (HMR_2705_REVNo1)
   0.0190304 prot_P50416 [peroxisome] + pmet_HMR_2705_REV [cytosol] → (13Z)-docosenoyl-CoA [cytosol] + L-carnitine [cytosol]

21333. (reversible) (No2) (HMR_2705_REVNo2)
   0.0190304 prot_Q8TCG5 [peroxisome] + pmet_HMR_2705_REV [cytosol] → (13Z)-docosenoyl-CoA [cytosol] + L-carnitine [cytosol]

21334. (reversible) (No3) (HMR_2705_REVNo3)
   0.0190304 prot_Q92523 [peroxisome] + pmet_HMR_2705_REV [cytosol] → (13Z)-docosenoyl-CoA [cytosol] + L-carnitine [cytosol]

21335. (reversible) (No1) (HMR_2708_REVNo1)
   0.0190304 prot_P50416 [peroxisome] + pmet_HMR_2708_REV [cytosol] → (11Z)-docosenoyl-CoA [cytosol] + L-carnitine [cytosol]

21336. (reversible) (No2) (HMR_2708_REVNo2)
   0.0190304 prot_Q8TCG5 [peroxisome] + pmet_HMR_2708_REV [cytosol] → (11Z)-docosenoyl-CoA [cytosol] + L-carnitine [cytosol]

21337. (reversible) (No3) (HMR_2708_REVNo3)
   0.0190304 prot_Q92523 [peroxisome] + pmet_HMR_2708_REV [cytosol] → (11Z)-docosenoyl-CoA [cytosol] + L-carnitine [cytosol]

21338. (reversible) (No1) (HMR_2711_REVNo1)
   0.0190304 prot_P50416 [peroxisome] + pmet_HMR_2711_REV [cytosol] → CoA [cytosol] + octadecatrienoylcarnitine [cytosol]

21339. (reversible) (No2) (HMR_2711_REVNo2)
   0.0190304 prot_Q8TCG5 [peroxisome] + pmet_HMR_2711_REV [cytosol] → CoA [cytosol] + octadecatrienoylcarnitine [cytosol]

21340. (reversible) (No3) (HMR_2711_REVNo3)
   0.0190304 prot_Q92523 [peroxisome] + pmet_HMR_2711_REV [cytosol] → CoA [cytosol] + octadecatrienoylcarnitine [cytosol]

21341. (reversible) (No1) (HMR_2714_REVNo1)
   0.0190304 prot_P50416 [peroxisome] + pmet_HMR_2714_REV [cytosol] → (6Z,9Z,12Z,15Z)-octadecatetraenoyl-CoA [cytosol] + L-carnitine [cytosol]

21342. (reversible) (No2) (HMR_2714_REVNo2)
   0.0190304 prot_Q8TCG5 [peroxisome] + pmet_HMR_2714_REV [cytosol] → (6Z,9Z,12Z,15Z)-octadecatetraenoyl-CoA [cytosol] + L-carnitine [cytosol]

21343. (reversible) (No3) (HMR_2714_REVNo3)
   0.0190304 prot_Q92523 [peroxisome] + pmet_HMR_2714_REV [cytosol] → (6Z,9Z,12Z,15Z)-octadecatetraenoyl-CoA [cytosol] + L-carnitine [cytosol]

21344. (reversible) (No1) (HMR_2717_REVNo1)
   0.0190304 prot_P50416 [peroxisome] + pmet_HMR_2717_REV [cytosol] → (8Z,11Z,14Z,17Z)-eicosatetraenoyl-CoA [cytosol] + L-carnitine [cytosol]

21345. (reversible) (No2) (HMR_2717_REVNo2)
   0.0190304 prot_Q8TCG5 [peroxisome] + pmet_HMR_2717_REV [cytosol] → (8Z,11Z,14Z,17Z)-eicosatetraenoyl-CoA [cytosol] + L-carnitine [cytosol]